EMBL GEMs Lagierella massiliensis SIT14: Cofactor and Prosthetic Group Biosynthesis
Organism: Lagierella massiliensis SIT14
80 reactions and 47 genes.
The model file names no subsystems; reactions are grouped by the subsystem or pathway that their identifiers have in BiGG, VMH, KEGG or MetaCyc, so a group may be only a fragment of its pathway.

reaction | equation | compartment | EC | gene rule | PMID
4-aminobenzoate synthase | 4-amino-4-deoxychorismate → 4-Aminobenzoate + H+ + Pyruvate | cytosol | 4.1.3.38 | WP_055078395.1 | -
Dihydropteroate synthase | 4-Aminobenzoate + 6-hydroxymethyl-dihydropterin pyrophosphate → Dihydropteroate + Diphosphate | cytosol | 2.5.1.15 | WP_082420199.1 | -
Dihydrofolate synthase | ATP + Dihydropteroate + L-Glutamate → ADP + 7,8-Dihydrofolate + H+ + Phosphate | cytosol | 6.3.2.17 | WP_055078343.1 or WP_055079325.1 or WP_055079384.1 | -
Dihydrofolate reductase | 7,8-Dihydrofolate + H+ + NADPH ⇌ NADP+ + 5,6,7,8-Tetrahydrofolate | cytosol | 1.5.1.3 | WP_055078119.1 | -
1-deoxy-D-xylulose 5-phosphate synthase | Glyceraldehyde 3-phosphate + H+ + Pyruvate → CO2 + 1-deoxy-D-xylulose 5-phosphate | cytosol | 2.2.1.7 | - | -
1-deoxy-D-xylulose reductoisomerase | 1-deoxy-D-xylulose 5-phosphate + H+ + NADPH → 2-C-methyl-D-erythritol 4-phosphate + NADP+ | cytosol | 1.1.1.267 | - | -
2-C-methyl-D-erythritol 4-phosphate cytidylyltransferase | 2-C-methyl-D-erythritol 4-phosphate + CTP + H+ → 4-(cytidine 5'-diphospho)-2-C-methyl-D-erythritol + Diphosphate | cytosol | 2.7.7.60 | WP_055078858.1 | -
4-(cytidine 5'-diphospho)-2-C-methyl-D-erythritol kinase | 4-(cytidine 5'-diphospho)-2-C-methyl-D-erythritol + ATP → 2-phospho-4-(cytidine 5'-diphospho)-2-C-methyl-D-erythritol + ADP + H+ | cytosol | 2.7.1.148 | WP_082420180.1 | -
2-C-methyl-D-erythritol 2,4-cyclodiphosphate synthase | 2-phospho-4-(cytidine 5'-diphospho)-2-C-methyl-D-erythritol → 2-C-methyl-D-erythritol 2,4-cyclodiphosphate + CMP | cytosol | 4.6.1.12 | WP_055078859.1 | -
2C-methyl-D-erythritol 2,4 cyclodiphosphate dehydratase | 2-C-methyl-D-erythritol 2,4-cyclodiphosphate + NADH → 1-hydroxy-2-methyl-2-(E)-butenyl 4-diphosphate + H2O + NAD+ | cytosol | - | WP_055079143.1 | -
1-hydroxy-2-methyl-2-(E)-butenyl 4-diphosphate reductase (dmpp) | H+ + 1-hydroxy-2-methyl-2-(E)-butenyl 4-diphosphate + NADH → Dimethylallyl diphosphate + H2O + NAD+ | cytosol | 1.17.1.2 | WP_055079252.1 | -
Dimethylallyltranstransferase | Dimethylallyl diphosphate + Isopentenyl diphosphate → Geranyl diphosphate + Diphosphate | cytosol | 2.5.1.1 | WP_055079264.1 | -
Geranyltranstransferase | Geranyl diphosphate + Isopentenyl diphosphate → Farnesyl diphosphate + Diphosphate | cytosol | 2.5.1.10 | WP_055079264.1 | -
Octaprenyl pyrophosphate synthase | Farnesyl diphosphate + 5 Isopentenyl diphosphate → All-trans-Octaprenyl diphosphate + 5 Diphosphate | cytosol | 2.5.1.90 | - | -
1,4-dihydroxy-2-naphthoate octaprenyltransferase | 1,4-Dihydroxy-2-naphthoate + All-trans-Octaprenyl diphosphate → 2-Demethylmenaquinone 8 + CO2 + H+ + Diphosphate | cytosol | - | - | -
S-adenosylmethione:2-demethylmenaquinone methyltransferase | 2-Demethylmenaquinone 8 + S-Adenosyl-L-methionine → S-Adenosyl-L-homocysteine + H+ + Menaquinone 8 | cytosol | - | WP_055078688.1 | -
Hydroxybenzoate octaprenyltransferase | 4-Hydroxybenzoate + All-trans-Octaprenyl diphosphate → 3-Octaprenyl-4-hydroxybenzoate + Diphosphate | cytosol | 2.5.1.39 | - | -
Octaprenyl-hydroxybenzoate decarboxylase | 3-Octaprenyl-4-hydroxybenzoate + H+ → 2-Octaprenylphenol + CO2 | cytosol | 4.1.1.98 | - | -
2-Octaprenylphenol hydroxylase (anaerobic) | 2-Octaprenylphenol + 2 ATP + 3 H2O + NAD+ → 2-Octaprenyl-6-hydroxyphenol + 2 ADP + 3 H+ + NADH + 2 Phosphate | cytosol | - | - | -
Undecaprenyl diphosphate synthase | Farnesyl diphosphate + 8 Isopentenyl diphosphate → 8 Diphosphate + Undecaprenyl diphosphate | cytosol | 2.5.1, 2.5.1.31, 2.5.1. | WP_055079140.1 | -
Isopentenyl-diphosphate D-isomerase | Isopentenyl diphosphate ⇌ Dimethylallyl diphosphate | cytosol | 5.3.3.2 | WP_055078403.1 | -
1-hydroxy-2-methyl-2-(E)-butenyl 4-diphosphate reductase (ipdp) | H+ + 1-hydroxy-2-methyl-2-(E)-butenyl 4-diphosphate + NADH → H2O + Isopentenyl diphosphate + NAD+ | cytosol | 1.17.1.2 | WP_055079252.1 | -
Thiazole phosphate synthesis | ATP + L-Cysteine + 1-deoxy-D-xylulose 5-phosphate + L-Tyrosine → 4-Methyl-5-(2-phosphoethyl)-thiazole + L-Alanine + AMP + CO2 + H+ + H2O + Diphosphate + 4-Hydroxy-benzyl alcohol | cytosol | - | WP_055078213.1 and WP_055079280.1 | -
Thiamine-phosphate diphosphorylase | 2-Methyl-4-amino-5-hydroxymethylpyrimidine diphosphate + 4-Methyl-5-(2-phosphoethyl)-thiazole + H+ → Diphosphate + Thiamin monophosphate | cytosol | 2.5.1.3 | - | -
Thiamine-phosphate kinase | ATP + Thiamin monophosphate → ADP + Thiamine diphosphate | cytosol | 2.7.4.16 | - | -
Alanine transaminase | L-Alanine + Pyridoxal 5'-phosphate → Pyridoxamine 5'-phosphate + Pyruvate | cytosol | - | WP_055077955.1 | -
Hypothetical enyme | H2O + Pyridoxamine 5'-phosphate → Phosphate + Pyridoxamine | cytosol | 3.1.3.74 | - | -
Pyridoxamine kinase | ATP + Pyridoxamine → ADP + H+ + Pyridoxamine 5'-phosphate | cytosol | 2.7.1.35 | WP_055078973.1 | -
Aspartate 1-decarboxylase | L-Aspartate + H+ → Beta-Alanine + CO2 | cytosol | 4.1.1.15 | WP_055078641.1 | -
Pantothenate synthase | Beta-Alanine + ATP + (R)-Pantoate → AMP + H+ + (R)-Pantothenate + Diphosphate | cytosol | 6.3.2.1 | - | -
Pantothenate kinase | ATP + (R)-Pantothenate → D-4'-Phosphopantothenate + ADP + H+ | cytosol | 2.7.1.33 | WP_082420185.1 | -
Phosphopantothenate-cysteine ligase | D-4'-Phosphopantothenate + CTP + L-Cysteine → N-((R)-4-Phosphopantothenoyl)-L-cysteine + CMP + H+ + Diphosphate | cytosol | 6.3.2.5 | WP_055079090.1 | -
Phosphopantothenoylcysteine decarboxylase | N-((R)-4-Phosphopantothenoyl)-L-cysteine + H+ → CO2 + Pantetheine 4'-phosphate | cytosol | 4.1.1.36 | WP_055079090.1 | -
Pantetheine-phosphate adenylyltransferase | ATP + H+ + Pantetheine 4'-phosphate → Dephospho-CoA + Diphosphate | cytosol | 2.7.7.3 | WP_055079108.1 | -
Dephospho-CoA kinase | ATP + Dephospho-CoA → ADP + CoA + H+ | cytosol | 2.7.1.24 | WP_055078163.1 | -
Chorismate pyruvate lyase | Chorismate → 4-Hydroxybenzoate + Pyruvate | cytosol | 4.1.3.40 | - | -
Cyclic pyranopterin monophosphate synthase | GTP + H2O → Cyclic pyranopterin monophosphate + Diphosphate | cytosol | 4.1.99.18 | - | -
Molybdopterin synthase | Cyclic pyranopterin monophosphate + Cu2+ + 2 MoaD Protein with thiocarboxylate → 5 H+ + 2 MoaD Protein with carboxylate + Molybdopterin | cytosol | - | - | -
Molybdopterin synthase sulfurylase | ATP + H+ + MoaD Protein with carboxylate → MoaD Protein with bound AMP + Diphosphate | cytosol | - | - | -
MoaD sulfuration (nadh, assumed) | IscS with bound sulfur + MoaD Protein with bound AMP + NADH → AMP + IscS sulfur acceptor protein + MoaD Protein with thiocarboxylate + NAD+ | cytosol | - | - | -
ISC Cysteine desulfuration | L-Cysteine + IscS sulfur acceptor protein → L-Alanine + IscS with bound sulfur | cytosol | - | WP_055078212.1 or WP_055078330.1 | -
Molybdopterin adenylyltransferase | ATP + H+ + Molybdopterin → Adenylated molybdopterin + Diphosphate | cytosol | 2.7.7.75 | WP_055078960.1 | -
Bis-molybdenum cofactor synthase | Molybdenum cofactor + Adenylated molybdopterin → AMP + Bis-molybdenum cofactor + Cu2+ | cytosol | - | WP_055079243.1 | -
Bis-molybdopterin guanine dinucleotide synthase (single GDP) | Bis-molybdenum cofactor + GTP + H+ → Bis-molybdopterin mono-guanine dinucleotide + Diphosphate | cytosol | - | WP_055079242.1 | -
Bis-molybdopterin guanine dinucleotide synthase | Bis-molybdopterin mono-guanine dinucleotide + GTP + H+ → Bis-molybdopterin guanine dinucleotide + Diphosphate | cytosol | - | WP_055079242.1 | -
Molybdenum cofactor synthase | 2 H+ + Molybdate + Adenylated molybdopterin → AMP + Cu2+ + H2O + Molybdenum cofactor | cytosol | - | WP_055079243.1 | -
Erythrose 4-phosphate dehydrogenase | D-Erythrose 4-phosphate + H2O + NAD+ ⇌ 4-Phospho-D-erythronate + 2 H+ + NADH | cytosol | 1.2.1.72 | WP_055079161.1 | -
Erythronate 4-phosphate (4per) dehydrogenase | 4-Phospho-D-erythronate + NAD+ ⇌ H+ + NADH + 2-Oxo-3-hydroxy-4-phosphobutanoate | cytosol | 1.1.1.290 | - | -
O-Phospho-4-hydroxy-L-threonine:2-oxoglutarate aminotransferase | L-Glutamate + 2-Oxo-3-hydroxy-4-phosphobutanoate ⇌ 2-Oxoglutarate + O-Phospho-4-hydroxy-L-threonine | cytosol | 2.6.1.52 | - | -
4-Hydroxy-L-threonine synthase | H2O + O-Phospho-4-hydroxy-L-threonine → 4-Hydroxy-L-threonine + Phosphate | cytosol | 4.2.3.1 | WP_055078315.1 | -
4-Hydroxy-L-threonine kinase | 4-Hydroxy-L-threonine + ATP → ADP + H+ + O-Phospho-4-hydroxy-L-threonine | cytosol | 2.7.1 | - | -
Fe(III) reduction | FADH2 + 2 Fe3+ → FAD + 2 Fe2+ + 2 H+ | cytosol | - | - | -
Glutathione oxidoreductase | Oxidized glutathione + H+ + NADPH ⇌ 2 Reduced glutathione + NADP+ | cytosol | 1.8.1.7 | - | -
GTP cyclohydrolase I | GTP + H2O → 2-Amino-4-hydroxy-6-(erythro-1,2,3-trihydroxypropyl)dihydropteridine triphosphate + Formate + H+ | cytosol | 3.5.4.16 | WP_055078549.1 | -
Dihydroneopterin triphosphate pyrophosphatase | 2-Amino-4-hydroxy-6-(erythro-1,2,3-trihydroxypropyl)dihydropteridine triphosphate + H2O → Dihydroneopterin monophosphate + H+ + Diphosphate | cytosol | 3.6.1.67 | WP_055078824.1 or WP_082420205.1 | -
Dihydroneopterin monophosphate dephosphorylase | Dihydroneopterin monophosphate + H2O → Dihydroneopterin + Phosphate | cytosol | 3.6.1.- | WP_055078362.1 or WP_055078824.1 or WP_082420205.1 | -
Dihydroneopterin aldolase reversible | Dihydroneopterin ⇌ 6-hydroxymethyl dihydropterin + Glycolaldehyde | cytosol | 4.1.2.25 | WP_055079391.1 | -
6-hydroxymethyl-dihydropterin pyrophosphokinase | 6-hydroxymethyl dihydropterin + ATP → 6-hydroxymethyl-dihydropterin pyrophosphate + AMP + H+ | cytosol | 2.7.6.3 | - | -
GTP diphosphokinase | ATP + GTP → AMP + Guanosine 3'-diphosphate 5'-triphosphate + H+ | cytosol | 2.7.6.5 | WP_055079435.1 | -
Guanosine 3'-diphosphate 5'-triphosphate 3'-diphosphatase | Guanosine 3'-diphosphate 5'-triphosphate + H2O → GTP + Diphosphate | cytosol | 3.1.7.2 | - | -
Hydroxymethylpyrimidine kinase (ATP) | 4-Amino-5-hydroxymethyl-2-methylpyrimidine + ATP → 4-Amino-2-methyl-5-phosphomethylpyrimidine + ADP + H+ | cytosol | 2.7.1.49 | WP_055078973.1 | -
Phosphomethylpyrimidine kinase | 4-Amino-2-methyl-5-phosphomethylpyrimidine + ATP → 2-Methyl-4-amino-5-hydroxymethylpyrimidine diphosphate + ADP | cytosol | 2.7.4.7 | - | -
3-methyl-2-oxobutanoate hydroxymethyltransferase | 3-Methyl-2-oxobutanoate + H2O + 5,10-Methylenetetrahydrofolate → 2-Dehydropantoate + 5,6,7,8-Tetrahydrofolate | cytosol | 2.1.2.11 | - | -
2-dehydropantoate 2-reductase | 2-Dehydropantoate + H+ + NADPH → NADP+ + (R)-Pantoate | cytosol | 1.1.1.169 | - | -
NAD diphosphatase | H2O + NAD+ → AMP + 2 H+ + NMN | cytosol | 3.6.1.9 | WP_055078221.1 | -
Nicotinamide-nucleotide adenylyltransferase | ATP + H+ + NMN → NAD+ + Diphosphate | cytosol | 2.7.7.18 | WP_055078356.1 or WP_077064904.1 | -
NAD kinase | ATP + NAD+ → ADP + H+ + NADP+ | cytosol | 2.7.1.23 | WP_055078471.1 | -
NAD nucleosidase | H2O + NAD+ → ADPribose + H+ + Nicotinamide | cytosol | 3.5.1.- | - | -
Nicotinamidase | H2O + Nicotinamide → Nicotinate + Ammonium | cytosol | 3.5.1.19 | WP_055078000.1 or WP_055078006.1 | -
NADP phosphatase | H2O + NADP+ → NAD+ + Phosphate | cytosol | 3.1.3.- | - | -
NAD synthase (nh3) | ATP + Deamino-NAD+ + Ammonium → AMP + H+ + NAD+ + Diphosphate | cytosol | 6.3.1.5 | WP_055079071.1 | -
Naphthoate synthase | O-Succinylbenzoyl-CoA → CoA + 1,4-Dihydroxy-2-naphthoate | cytosol | 4.1.3.36 | - | -
Pyridoxine kinase | ATP + Pyridoxine → ADP + H+ + Pyridoxine 5'-phosphate | cytosol | 2.7.1.35 | WP_055078973.1 | -
Pyridoxine 5'-phosphate oxidase | O2 + Pyridoxine 5'-phosphate → Hydrogen peroxide + Pyridoxal 5'-phosphate | cytosol | 1.4.3.5 | - | -
D-alanine transaminase | D-Alanine + Pyridoxal 5'-phosphate → Pyridoxamine 5'-phosphate + Pyruvate | cytosol | - | WP_055077955.1 | -
Pyridoxal 5-phosphate phosphatase | H2O + Pyridoxal 5'-phosphate → Phosphate + Pyridoxal | cytosol | 3.1.3.74 | WP_055079056.1 | -
Pyridoxal kinase | ATP + Pyridoxal → ADP + H+ + Pyridoxal 5'-phosphate | cytosol | 2.7.1.35 | WP_055078973.1 | -
Riboflavin kinase | ATP + Riboflavin → ADP + FMN + H+ | cytosol | 2.7.1.26 | WP_055079188.1 | -
FMN adenylyltransferase | ATP + FMN + H+ → FAD + Diphosphate | cytosol | 2.7.7.2 | WP_055079188.1 | -
FMN reductase | FMN + H+ + NADH → Reduced FMN + NAD+ | cytosol | 1.5.1.42 | WP_055078875.1 | -

Genes: WP_055078315.1, WP_055078395.1, WP_055077955.1, WP_055078688.1, WP_055078641.1, WP_055079243.1, WP_055079242.1, WP_082420180.1, WP_055078119.1, WP_055078343.1, WP_055079325.1, WP_055079384.1, WP_055079391.1, WP_082420199.1, WP_055079264.1, WP_055079252.1, WP_055078362.1, WP_055078824.1, WP_082420205.1, WP_055078163.1, WP_055079161.1, WP_055079188.1, WP_055078875.1, WP_055078549.1, WP_055079435.1, WP_055078973.1, WP_055078212.1, WP_055078330.1, WP_055078403.1, WP_055079143.1, WP_055078859.1, WP_055078858.1, WP_055078960.1, WP_055078221.1, WP_055078471.1, WP_055079071.1, WP_055078356.1, WP_077064904.1, WP_055078000.1, WP_055078006.1, WP_082420185.1, WP_055079090.1, WP_055079108.1, WP_055079056.1, WP_055078213.1, WP_055079280.1, WP_055079140.1